One subsystem of Arnold2014_WT_cold_Loopless (HAHerrmann/FluxSamplingCol0Fum2), a genome-scale metabolic model of Arabidopsis thaliana: 6 reactions and 15 genes.

1. ANT synthase, EC 4.1.3.27
   Chorismate + Glutamine => H+, proton + Glutamate + Pyruvate + Anthranilate  (chloroplast)
   Genes: 2*(AT1G24807) and 2*(AT3G55870 or ASA1 or ASA2) Closed in the default model.

2. ANT PR-transferase, EC 2.4.2.18
   5-Phosphoribosyl 1-pyrophosphate + Anthranilate => H+, proton + Diphosphate, Pyrophosphate + 5-Phosphoribosyl-anthranilate  (chloroplast)
   Genes: TRP1 Closed in the default model.

3. Ind-GP synthase, EC 4.1.1.48
   1-(2-Carboxyphenylamino)-1-deoxy-D-ribulose 5-phosphate + H+, proton => CO2, carbon dioxide + H2O, water + Indole-glycerol 3-phosphate  (chloroplast)
   Genes: AT5G48220 or AT2G04400 Closed in the default model.

4. Ind-GP lyase, EC 4.1.2.8
   Indole-glycerol 3-phosphate => Glyceraldehyde 3-phosphate + Indole  (chloroplast)
   Genes: TSA1 or AT4G02610 Closed in the default model.

5. Trp synthase, EC 4.2.1.20, 4.2.1.222
   Serine + Indole => Tryptophan + H2O, water  (chloroplast)
   Genes: TSA1 and (TSB2 or TSB1) Closed in the default model.

6. PR-ANT isomerase, EC 5.3.1.24
   5-Phosphoribosyl-anthranilate => 1-(2-Carboxyphenylamino)-1-deoxy-D-ribulose 5-phosphate  (chloroplast)
   Genes: PAI2 or PAI3 or PAI1 Closed in the default model.

Genes: 2*, AT1G24807, AT3G55870, ASA1, ASA2, TRP1, PAI2, PAI3, PAI1, AT5G48220, AT2G04400, TSA1, AT4G02610, TSB2, TSB1

Subsystem: tryptophan synthesis